Novobiocin biosynthesis - Burkholderia multivorans ATCC 17616 (JGI)
KEGG pathway bmu00401
Organism: Burkholderia multivorans ATCC 17616 (JGI) (Prokaryotes > Bacteria > Betaproteobacteria > Burkholderia)
Genes are placed on KEGG's reference pathway by orthology. The organism may not use every step.
Class: Metabolism > Biosynthesis of other secondary metabolites

Reactions:
  L-Tyrosine <=> 3-(4-Hydroxyphenyl)pyruvate. L-Tyrosine + 2-Oxoglutarate <=> 3-(4-Hydroxyphenyl)pyruvate + L-Glutamate (R00734, EC 2.6.1.57, 2.6.1.9). Catalysed by histidinol-phosphate aminotransferase: Bmul_0329, Bmul_0510; aromatic-amino-acid transaminase: Bmul_4268, Bmul_1066.
  Prephenate => 3-(4-Hydroxyphenyl)pyruvate. Prephenate + NAD+ <=> 3-(4-Hydroxyphenyl)pyruvate + CO2 + NADH + H+ (R01728, EC 1.3.1.12). Catalysed by prephenate dehydrogenase: Bmul_2260.
